One subsystem of 1428.0 (lanl/friendlyNets), a genome-scale metabolic model of Bacillus thuringiensis: 5 reactions and 10 genes.
The model file names no subsystems; reactions are grouped by the subsystem or pathway that their identifiers have in BiGG, VMH, KEGG or MetaCyc, so a group may be only a fragment of its pathway.

reaction | equation | compartment | EC | gene rule | PMID
glycerol:NAD+ 2-oxidoreductase | NAD + Glycerol <=> Glycerone + NADH + H+ | cytosol | 1.1.1.6 | WP_000439701.1 | -
ATP:glycerone phosphotransferase | ATP + Glycerone => ADP + H+ + Glycerone-phosphate | cytosol | 2.7.1.29 | WP_000720766.1 or WP_000657807.1 | -
ATP:glycerol 3-phosphotransferase | ATP + Glycerol => ADP + H+ + Glycerol-3-phosphate | cytosol | 2.7.1.30 | WP_000760013.1 | -
Glycerol:NAD+ oxidoreductase | NAD + Glycerol <=> NADH + H+ + D-Glyceraldehyde | cytosol | 1.1.1.-, 1.1.1.1, 1.1.1.21 | WP_043320332.1 or WP_130055219.1 or WP_000644525.1 or WP_000649140.1 | -
D-Glyceraldehyde:NAD+ oxidoreductase | H2O + NAD + D-Glyceraldehyde => NADH + 2 H+ + Glycerate | cytosol | 1.2.1.3 | WP_000028385.1 or WP_130055187.1 | -

Subsystem: Glycerolipid metabolism